ecYeastGEM_LpH (SysBioChalmers/workshops): Sulfur relay system
Organism: Saccharomyces cerevisiae S288C
3 reactions and 3 genes.

- hydrogen peroxide + TRX1 => pmet_r_0552 in the peroxisome. hydrogen peroxide reductase (thioredoxin) (arm), encoded by (TRX2 [YGR209C] and AHP1 [YLR109W]) or (TRX1 [YLR043C] and AHP1 [YLR109W]).
- 2.9026e-07 prot_P22803 [cytoplasm] + pmet_r_0552 [peroxisome] + 2.9026e-07 prot_P38013 [cytoplasm] => 2 H2O [peroxisome] + TRX1 disulphide [peroxisome]. hydrogen peroxide reductase (thioredoxin) (No1), encoded by TRX2 [YGR209C] and AHP1 [YLR109W].
- 2.9026e-07 prot_P22217 [cytoplasm] + pmet_r_0552 [peroxisome] + 2.9026e-07 prot_P38013 [cytoplasm] => 2 H2O [peroxisome] + TRX1 disulphide [peroxisome]. hydrogen peroxide reductase (thioredoxin) (No2), encoded by TRX1 [YLR043C] and AHP1 [YLR109W].